One subsystem of EMBL GEMs Ardenticatena maritima 110S, a genome-scale metabolic model of Ardenticatena maritima 110S: 5 reactions and 1 gene.
The model file names no subsystems; reactions are grouped by the subsystem or pathway that their identifiers have in BiGG, VMH, KEGG or MetaCyc, so a group may be only a fragment of its pathway.

reaction | equation | compartment | EC | gene rule | PMID
4 hydroxyphenylacetate 3 monooxygenase FADH2 | FADH2 + O2 + 4-Hydroxyphenylacetate → FAD + H2O + 3-4-Dihydroxyphenylacetate | cytosol | 1.14.14.9 | - | -
3 4 dihydroxyphenylacetate 2 3 dioxygenase | O2 + 3-4-Dihydroxyphenylacetate → H+ + 2-Hydroxy-5-carboxymethylmuconate-Semialdehyde | cytosol | 1.13.11.15 | - | -
4 carboxy 2 hydroxymuconate 6 semialdehyde dehydrogenase | H2O + NAD+ + 2-Hydroxy-5-carboxymethylmuconate-Semialdehyde → 2 H+ + NADH + 5-Carboxymethyl-2-hydroxymuconate | cytosol | 1.2.1.60 | - | -
5 carboxymethyl 2 hydroxymuconate delta isomerase | 5-Carboxymethyl-2-hydroxymuconate → 5-Carboxy-2-oxohept-3-enedioate | cytosol | 5.3.3.10 | - | -
5 carboxy 2 oxohept 3 enedioate decarboxylation | H+ + 5-Carboxy-2-oxohept-3-enedioate → CO2 + 2-Hydroxyhepta-2-4-dienedioate | cytosol | - | WP_054492168.1 | -

Subsystem: 4 hydroxyphenylacetate catabolism